One subsystem of The Consensus Genome-Scale Metabolic Model of Yeast (SchubertP/DeleteriousGenes), a genome-scale metabolic model of Saccharomyces cerevisiae S288C: 66 reactions and 36 genes.

- H2O + 3'-UMP => phosphate + uridine in the cytoplasm. Uridine 3'-monophosphate phosphohydrolase (EC 3.1.3.6), no gene assigned.
- phosphate + uridine => alpha-D-ribose 1-phosphate(2-) + uracil in the cytoplasm. pyrimidine-nucleoside phosphorylase (uracil) (EC 2.4.2.2, 2.4.2.3), no gene assigned.
- PRPP + uracil => diphosphate + UMP in the cytoplasm. uracil phosphoribosyltransferase (EC 2.4.2.9), encoded by FUR1.
- ATP + UMP => ADP + UDP in the cytoplasm. UMP kinase (EC 2.7.4.14), encoded by URA6.
- ribose-5-phosphate + uracil <=> H2O + pseudouridine 5'-phosphate in the cytoplasm. yUMP synthetase (EC 5.4.99.-, 5.4.99.25, 5.4.99.44, 5.4.99.45), encoded by DEG1 or PUS2 or PUS4 or PUS1.
- H2O + uridine => D-ribose + uracil in the cytoplasm. uridine hydrolase (EC 3.2.2.3), encoded by URH1. PMID 23670538.
- ATP + uridine => ADP + H+ + UMP in the cytoplasm. uridine kinase (ATP:uridine) (EC 2.7.1.48), encoded by DAS2 or URK1.
- GTP + uridine => GDP + H+ + UMP in the cytoplasm. uridine kinase (GTP:uridine) (EC 2.7.1.48), encoded by DAS2 or URK1.
- 2 ATP + bicarbonate + H2O + L-glutamine => 2 ADP + carbamoyl phosphate + 2 H+ + L-glutamate + phosphate in the cytoplasm. carbamoyl-phosphate synthase (glutamine-hydrolysing) (EC 2.1.3.2, 6.3.5.5), encoded by (CPA2 and CPA1) or URA2.
- carbamoyl phosphate + L-aspartate => H+ + N-carbamoyl-L-aspartate + phosphate in the cytoplasm. aspartate carbamoyltransferase (EC 2.1.3.2, 6.3.5.5), encoded by URA2.
- (S)-dihydroorotate + H2O <=> H+ + N-carbamoyl-L-aspartate in the cytoplasm. dihydroorotase (EC 3.5.2.3), encoded by URA4. PMID 2897615.
- CMP + H2O => cytosine + ribose-5-phosphate in the cytoplasm. CMP nucleosidase (EC 3.2.2.10), no gene assigned.
- cytosine + H+ + H2O => ammonium + uracil in the cytoplasm. cytosine deaminase (EC 3.5.4.1), encoded by FCY1.
- ATP + CMP => ADP + CDP in the cytoplasm. cytidylate kinase (CMP) (EC 2.7.4.14, 2.7.4.25), encoded by URA6.
- CDP + H2O => CMP + H+ + phosphate in the cytoplasm. nucleoside diphosphatase (EC 3.6.1.5), encoded by YND1.
- ATP + CDP => ADP + CTP in the cytoplasm. nucleoside diphosphate kinase (EC 2.7.4.6), encoded by YNK1.
- CTP + H2O => CDP + H+ + phosphate in the cytoplasm. nucleoside triphosphatase (EC 3.6.1.5), encoded by YND1.
- CDP + TRX1 => dCDP + H2O + TRX1 disulphide in the cytoplasm. ribonucleotide reductase (EC 1.17.4.1), encoded by (RNR2 and RNR4 and RNR1) or (RNR2 and RNR1 and RNR3) or (RNR2 and RNR4 and RNR3).
- ATP + dCMP <=> ADP + dCDP in the cytoplasm. cytidylate kinase (dCMP) (EC 2.7.4.13, 2.7.4.14, 2.7.4.25), encoded by URA6.
- ATP + dCDP => ADP + dCTP in the cytoplasm. nucleoside diphosphate kinase (EC 2.7.4.6), encoded by YNK1.
- dCTP + H+ + H2O => ammonium + dUTP in the cytoplasm. dCTP deaminase (EC 3.5.4.12), encoded by DCD1.
- dUTP + H2O => diphosphate + dUMP + H+ in the cytoplasm. dUTP diphosphatase (EC 3.6.1.23), encoded by DUT1 or HAM1.
- dCMP + H+ + H2O <=> ammonium + dUMP in the cytoplasm. dCMP deaminase (EC 3.5.4.12), encoded by DCD1.
- dUMP + H2O => 2'-deoxyuridine + phosphate in the cytoplasm. 5'-nucleotidase (dUMP) (EC 3.1.3.5, 3.1.3.89), no gene assigned.
- 2'-deoxyuridine + ATP => ADP + dUMP + H+ in the cytoplasm. deoxyuridine kinase (ATP:deoxyuridine) (EC 2.7.1.145, 2.7.1.21), no gene assigned.
- 5,10-methylenetetrahydrofolate + dUMP => dihydrofolic acid + dTMP in the cytoplasm. thymidylate synthase (EC 2.1.1.45), encoded by CDC21.
- ATP + dTMP => ADP + dTDP in the cytoplasm. dTMP kinase (EC 2.7.4.9), encoded by CDC8.
- ATP + dTDP => ADP + dTTP in the cytoplasm. nucleoside diphosphate kinase (EC 2.7.4.6), encoded by YNK1.
- dTMP + H2O => phosphate + thymidine in the cytoplasm. 5'-nucleotidase (dTMP) (EC 3.1.3.35, 3.1.3.5, 3.1.3.89), encoded by YBR242W or YGK1.
- ATP + thymidine => ADP + dTMP + H+ in the cytoplasm. thymidine kinase (ATP:thymidine) (EC 2.7.1.145, 2.7.1.21), no gene assigned.
- ATP + dUMP => ADP + dUDP in the cytoplasm. uridylate kinase (dUMP) (EC 2.7.4.14), encoded by URA6.
- ATP + dUDP <=> ADP + dUTP in the cytoplasm. nucleoside diphosphate kinase (EC 2.7.4.6), encoded by YNK1.
- CTP + TRX1 => dCTP + H2O + TRX1 disulphide in the cytoplasm. ribonucleoside-triphosphate reductase (CTP) (EC 1.17.4.2), encoded by TRX2. Closed in the default model.
- (S)-dihydroorotate + fumarate => orotate + succinate in the cytoplasm. dihydoorotic acid dehydrogenase (EC 1.3.98.1), encoded by URA1. PMID 1409592.
- diphosphate + orotidine 5'-(dihydrogen phosphate) <=> orotate + PRPP in the cytoplasm. orotate phosphoribosyltransferase (EC 2.4.2.10), encoded by URA5 or URA10.
- H2O + UDP => H+ + phosphate + UMP in the cytoplasm. nucleoside diphosphatase (EC 3.6.1.5), encoded by YND1. PMID 10409709.
- H2O + UDP => H+ + phosphate + UMP in the Golgi. nucleoside diphosphatase (EC 3.6.1.42), encoded by GDA1.
- ATP + dIDP <=> ADP + dITP in the mitochondrion. nucleoside diphosphate kinase (EC 2.7.4.6), encoded by YNK1.
- ATP + GDP => ADP + GTP in the mitochondrion. nucleoside diphosphate kinase (EC 2.7.4.6), encoded by YNK1.
- ATP + UDP => ADP + UTP in the cytoplasm. nucleoside-diphosphate kinase (ATP:UDP) (EC 2.7.4.6), encoded by YNK1.
- ammonium + ATP + UTP => ADP + CTP + 2 H+ + phosphate in the cytoplasm. CTP synthase (NH3) (EC 6.3.4.2), encoded by URA7 or URA8.
- ATP + H2O + L-glutamine + UTP => ADP + CTP + 2 H+ + L-glutamate + phosphate in the cytoplasm. CTP synthase (glutamine) (EC 6.3.4.2), encoded by URA7 or URA8.
- H2O + UTP => H+ + phosphate + UDP in the cytoplasm. nucleoside triphosphatase (EC 3.6.1.5), encoded by YND1. PMID 10409709.
- TRX1 + UTP => dUTP + H2O + TRX1 disulphide in the cytoplasm. ribonucleoside-triphosphate reductase (UTP) (EC 1.17.4.2), encoded by TRX2. Closed in the default model.
- ATP + CDP => ADP + CTP in the mitochondrion. nucleoside diphosphate kinase (EC 2.7.4.6), encoded by YNK1.
- ATP + dTDP => ADP + dTTP in the mitochondrion. nucleoside diphosphate kinase (EC 2.7.4.6), encoded by YNK1.
- ATP + dGDP => ADP + dGTP in the mitochondrion. nucleoside diphosphate kinase (EC 2.7.4.6), encoded by YNK1.
- ATP + dUDP <=> ADP + dUTP in the mitochondrion. nucleoside diphosphate kinase (EC 2.7.4.6), encoded by YNK1.
- ATP + dCDP => ADP + dCTP in the mitochondrion. nucleoside diphosphate kinase (EC 2.7.4.6), encoded by YNK1.
- ATP + dADP => ADP + dATP in the mitochondrion. nucleoside diphosphate kinase (EC 2.7.4.6), encoded by YNK1.
- ATP + IDP => ADP + ITP in the mitochondrion. nucleoside diphosphate kinase (EC 2.7.4.6), encoded by YNK1.
- dCMP + H2O => deoxycytidine + phosphate in the cytoplasm. 5'-nucleotidase (dCMP) (EC 3.1.3.5, 3.1.3.89), encoded by YBR242W or YGK1.
- deoxycytidine + H+ + H2O => 2'-deoxyuridine + ammonium in the cytoplasm. deoxycytidine deaminase (EC 3.5.4.5), encoded by CDD1.
- H+ + orotidine 5'-(dihydrogen phosphate) => CO2 + UMP in the cytoplasm. orotidine-5'-phosphate decarboxylase (EC 4.1.1.23), encoded by URA3.
- CDP + TRX1 => dCDP + H2O + TRX1 disulphide in the nucleus. ribonucleotide reductase (EC 1.17.4.1), encoded by (RNR2 and RNR4 and RNR1) or (RNR2 and RNR1 and RNR3) or (RNR2 and RNR4 and RNR3).
- ATP + UMP => ADP + UDP in the nucleus. UMP kinase (EC 2.7.4.14), encoded by URA6.
- ATP + dUMP => ADP + dUDP in the nucleus. uridylate kinase (dUMP) (EC 2.7.4.14), encoded by URA6.
- H2O + uridine 2'-phosphate => phosphate + uridine in the cytoplasm. alkaline phosphatase (EC 3.1.3.-), no gene assigned.
- H2O + cytidine 2'-phosphate => cytidine + phosphate in the cytoplasm. alkaline phosphatase (EC 3.1.3.-), no gene assigned.
- cytidine + H+ + H2O => ammonium + uridine in the cytoplasm. cytidine deaminase (EC 3.5.4.5), encoded by CDD1.
- cytidine + GTP => CMP + GDP + H+ in the cytoplasm. cytidine kinase (GTP) (EC 2.7.1.48), encoded by URK1.
- ATP + cytidine => ADP + CMP + H+ in the cytoplasm. cytidine kinase (ATP) (EC 2.7.1.48), encoded by DAS2 or URK1.
- cytidine + H2O => cytosine + D-ribose in the cytoplasm. cytidine nucleosidase (EC 3.2.2.3), encoded by URH1.
- H2O + thymidine 3'-monophosphate => phosphate + thymidine in the cytoplasm. deoxynucleotide 3'-phosphatase (EC 3.1.3.34), no gene assigned.
- H2O + thymidine 5'-monophosphate => phosphate + thymidine in the cytoplasm. nucleotide-specific phosphatase (thymidine 5'-monophosphate), no gene assigned.
- H+ + H2O + 5-methylcytosine => ammonium + thymine in the cytoplasm. 5-methylcytosine deaminase (EC 3.5.4.1), encoded by FCY1.

Subsystem: Pyrimidine metabolism